# Cell cycle - Caulobacter - Sphingomonas sp. FARSPH
KEGG pathway sphf04112
Organism: Sphingomonas sp. FARSPH (Prokaryotes > Bacteria > Alphaproteobacteria > Sphingomonas)
Derived from the reference map by orthology, which does not show that the pathway is active here.
Class: Cellular Processes > Cell growth and death

Cell cycle progression of Caulobacter crescentus is implemented by an elaborate transcriptional regulatory network. During the life cycle, Caulobacter divides asymmetrically producing two distinct cell types with specialized development programs. The sessile stalked cell immediately initiates a new round of division cycle, whereas the motile swarmer cell remains in the G1 phase for a defined interval before differentiating into the stalked cell and entering into the S phase. The division process is centered around three master regulator proteins, DnaA, GcrA, and CtrA. DnaA and GcrA together drive the synthesis of proteins needed to complete DNA replication. CtrA controls the transcription of a diverse group of genes, which are required for essential morphological, metabolic, and cell cycle events.

## Interactions and regulation (reference wiring, genes placed by orthology)
Key: -> activation, -| inhibition, => induced expression, =| repressed expression, --- binding, -+- dissociation, ..> indirect effect, -/- lost interaction, ... state change.
DM480_01545 [dnaA] => DM480_13165 [dnaB]
DM480_01195 [lon] -| DM480_07920 [ccrM]
the complex of clpP + DM480_01245 [clpX] -| DM480_02975 [ctrA]
the complex of clpP + DM480_01245 [clpX] -| DM480_09160 [cpdR]
DM480_02975 [ctrA] => DM480_07620 [divK]; DM480_11485 [ftsQ]; DM480_11495 [ftsZ]; ftsA; DM480_11455 [ftsW]; murG; DM480_07920 [ccrM]; DM480_06970 [flp]/DM480_12630 [flp]/DM480_12635 [flp]
DM480_07620 [divK] -| DM480_14910 [cckA]
DM480_14910 [cckA] -> DM480_00765 [chpT] (phosphorylation)
DM480_00765 [chpT] -> DM480_02975 [ctrA] (phosphorylation)
DM480_00765 [chpT] -| DM480_09160 [cpdR] (phosphorylation)

## Genes
DM480_01195: endopeptidase La [K01338; EC 3.4.21.53]
clpP (DM480_01250): ATP-dependent Clp protease proteolytic subunit [K01358; EC 3.4.21.92]
DM480_01545: chromosomal replication initiator protein DnaA [K02313]
DM480_13165: replicative DNA helicase [K02314; EC 5.6.2.3]
murG (DM480_11460): undecaprenyldiphospho-muramoylpentapeptide beta-N-acetylglucosaminyltransferase [K02563; EC 2.4.1.227]
DM480_06970: Flp family type IVb pilin [K02651]
DM480_12630: Flp family type IVb pilin [K02651]
DM480_12635: Flp family type IVb pilin [K02651]
DM480_11495: cell division protein FtsZ [K03531]
DM480_01245: ATP-dependent Clp protease ATP-binding subunit ClpX [K03544]
DM480_11455: cell division protein FtsW [K03588; EC 2.4.99.28]
DM480_11485: cell division protein FtsQ [K03589]
ftsA (DM480_11490): cell division protein FtsA [K03590]
DM480_07620: two-component system response regulator [K11443]
rseP (DM480_13790): RIP metalloprotease RseP [K11749; EC 3.4.24.-]
DM480_07920: site-specific DNA-methyltransferase [K13581; EC 2.1.1.72]
DM480_02975: DNA-binding response regulator [K13584]
DM480_14910: hybrid sensor histidine kinase/response regulator [K13587; EC 2.7.13.3]
DM480_00765: histidine phosphotransferase [K13588]
DM480_09160: response regulator [K13589]
